Glycolysis / Gluconeogenesis in Mycoplasma suis str. Illinois
Subsystem of KBase model GCF_000179035.2, a genome-scale metabolic model of Mycoplasma suis str. Illinois. It holds 11 reactions and 9 genes.
The model file names no subsystems; reactions are grouped by the subsystem or pathway that their identifiers have in BiGG, VMH, KEGG or MetaCyc, so a group may be only a fragment of its pathway.

1. D-Glyceraldehyde-3-phosphate:NAD+ oxidoreductase(phosphorylating) (rxn00781_c0), EC 1.2.1.12, 1.2.1.59
   NAD + Phosphate + Glyceraldehyde3-phosphate ⇌ NADH + H+ + 1,3-Bisphospho-D-glycerate  (cytosol)
   Genes: MSU_RS04075
   KEGG R01061

2. ATP:3-phospho-D-glycerate 1-phosphotransferase (rxn01100_c0), EC 2.7.2.3
   ATP + 3-Phosphoglycerate ⇌ ADP + 1,3-Bisphospho-D-glycerate  (cytosol)
   Genes: MSU_RS04070
   KEGG R01512

3. (S)-Lactate:NAD+ oxidoreductase (rxn00499_c0), EC 1.1.1.27
   NAD + L-Lactate ⇌ NADH + Pyruvate + H+  (cytosol)
   Genes: MSU_RS01460
   KEGG R00703

4. ATP:pyruvate 2-O-phosphotransferase (rxn00148_c0), EC 2.7.1.40
   ATP + Pyruvate ⇌ ADP + Phosphoenolpyruvate + H+  (cytosol)
   Genes: MSU_RS03430
   KEGG R00200

5. 2-phospho-D-glycerate hydro-lyase (phosphoenolpyruvate-forming) (rxn00459_c0), EC 4.2.1.11
   2-Phospho-D-glycerate ⇌ H2O + Phosphoenolpyruvate  (cytosol)
   Genes: MSU_RS03440
   KEGG R00658

6. D-glyceraldehyde-3-phosphate aldose-ketose-isomerase (rxn00747_c0), EC 5.3.1.1
   Glyceraldehyde3-phosphate ⇌ Glycerone-phosphate  (cytosol)
   Genes: MSU_RS00340
   KEGG R01015

7. 2-Phospho-D-glycerate 2,3-phosphomutase (rxn01106_c0), EC 5.4.2.1, 5.4.2.11, 5.4.2.12
   2-Phospho-D-glycerate ⇌ 3-Phosphoglycerate  (cytosol)
   Genes: MSU_RS00345
   KEGG R01518

8. alpha-D-Glucose 6-phosphate ketol-isomerase (rxn01977_c0), EC 5.1.3.15, 5.3.1.9
   D-glucose-6-phosphate ⇌ beta-D-Glucose 6-phosphate  (cytosol)
   Genes: MSU_RS00060
   KEGG R02739

9. beta-D-Glucose 6-phosphate ketol-isomerase (rxn02380_c0), EC 5.3.1.9
   beta-D-Glucose 6-phosphate ⇌ D-fructose-6-phosphate  (cytosol)
   Genes: MSU_RS00060
   KEGG R03321

10. D-glyceraldehyde 3-phosphate:NADP+ oxidoreductase (rxn00779_c0), EC 1.2.1.9
   H2O + NADP + Glyceraldehyde3-phosphate → NADPH + 2 H+ + 3-Phosphoglycerate  (cytosol)
   Genes: MSU_RS00140
   KEGG R01058

11. alpha-D-Glucose 1-phosphate 1,6-phosphomutase (rxn00704_c0), EC 5.4.2.2, 5.4.2.5
   D-glucose-6-phosphate → Glucose-1-phosphate  (cytosol)
   KEGG R08639